Reactions with no subsystem in Borrelia burgdorferi (strain JD1)
Subsystem of Path2Models BMID000000142813, a genome-scale metabolic model of Borrelia burgdorferi (strain JD1). It holds 1 reaction.

reaction | equation | compartment | EC | gene rule | PMID
BIOMASS_REACTION | glycine + L-tyrosine zwitterion + L-aspartate(1-) + L-lysinium(1+) + L-threonine zwitterion + L-isoleucine zwitterion + L-leucine zwitterion + L-valine zwitterion + L-argininium(1+) + L-asparagine zwitterion + glutamate(1-) + L-glutamine zwitterion + L-proline + L-histidine zwitterion + L-alanine zwitterion + L-serine + L-cysteine zwitterion + L-methionine zwitterion + L-phenylalanine + L-tryptophan zwitterion + AMP + GMP(3-) + CMP + UMP(2-) + dAMP + dGMP(2-) + dCMP(2-) + dTMP + glycogen + ATP -> ADP + phosphate + biomass | biomass | - | - | -